AGORA 1.03 Eubacterium eligens ATCC 27750: Propanoate metabolism
Organism: Eubacterium eligens ATCC 27750
8 reactions and 11 genes.

1. 2-Hydroxybutyrate:NAD+ Oxidoreductase, EC 1.1.1.27
   2-Hydroxybutyrate + Nicotinamide adenine dinucleotide ⇌ 2-Oxobutanoate + proton + Nicotinamide adenine dinucleotide - reduced  (cytosol)
   Genes: g.1895.peg.1609

2. 2-Oxobutanoate formate lyase, EC 2.3.1, 2.3.1.54
   2-Oxobutanoate + Coenzyme A → Formate + Propanoyl-CoA  (cytosol)
   Genes: g.1895.peg.1941

3. Phosphate acetyltransferase, EC 2.3.1.222, 2.3.1.8
   hydrogenphosphate + Propanoyl-CoA → Coenzyme A + Propanoyl phosphate  (cytosol)
   Genes: g.1895.peg.2148

4. Propionate kinase, EC 2.7.2.15
   ADP + Propanoyl phosphate ⇌ ATP + propionate  (cytosol)
   Genes: g.1895.peg.2514

5. S 2 Methyl 3 oxopropanoyl CoA pyruvate carboxyltransferase
   (S)-methylmalonyl-CoA(5-) + pyruvate ⇌ Oxaloacetate + Propanoyl-CoA  (cytosol)
   Genes: g.1895.peg.935 or g.1895.peg.1766

6. Malonyl CoA pyruvate carboxytransferase
   Malonyl-CoA + pyruvate ⇌ Acetyl-CoA + Oxaloacetate  (cytosol)
   Genes: g.1895.peg.1766 or g.1895.peg.935

7. Acetoacetyl Coenzyme A:Acetate Coa-Transferase, EC 6.2.1.16
   acetoacetate + ATP + Coenzyme A → Acetoacetyl-CoA + AMP + Diphosphate  (cytosol)
   Genes: (g.1895.peg.197 or g.1895.peg.1615 or g.1895.peg.711 or g.1895.peg.1719) and unknown gene

8. 3-Oxopropanoate:NADP+ oxidoreductase (decarboxylating, CoA-acetylating)
   Coenzyme A + 3-oxopropanoate + Nicotinamide adenine dinucleotide phosphate ⇌ proton + Malonyl-CoA + Nicotinamide adenine dinucleotide phosphate - reduced  (cytosol)
   Genes: g.1895.peg.647